One subsystem of AGORA 1.03 Bacillus pumilus ATCC 7061, a genome-scale metabolic model of Bacillus pumilus ATCC 7061: 14 reactions and 7 genes.

reaction | equation | compartment | EC | gene rule | PMID
adenosylcobinamide amidohydrolase | adenosyl-cobyric acid + 1-Aminopropan-2-ol <-> Adenosyl cobinamide + H2O | cytosol | - | g.2139.peg.205 | -
Adenosyl cobinamide kinase | Adenosyl cobinamide + ATP -> Adenosyl cobinamide phosphate + ADP + H+ | cytosol | 2.7.1.156 | g.2139.peg.2113 | -
Adenosyl cobinamide phosphate guanyltransferase | Adenosyl cobinamide phosphate + GTP + H+ -> Adenosine-GDP-cobinamide + Diphosphate | cytosol | 2.7.7.62 | unknown gene | -
Adenosylcobalamin 5-phosphate synthase | Adenosine-GDP-cobinamide + N1-(alpha-D-ribosyl)-5,6-dimethylbenzimidazole -> Adenosylcobalamin + GMP + H+ | cytosol | 2.7.8.26 | unknown gene | -
Adenosyl cobinamide kinase (GTP) | Adenosyl cobinamide + GTP -> Adenosyl cobinamide phosphate + GDP + H+ | cytosol | - | g.2139.peg.2113 | -
Cobinamide adenyltransferase | ATP + Cobinamide + H+ <-> Adenosyl cobinamide + triphosphate(5-) | cytosol | 2.5.1.17 | unknown gene | -
Oxygen Independent coproporphyrinogen-III oxidase | 2 S-Adenosyl-L-methionine + Coproporphyrinogen III -> 2 CO2 + 2 5-Deoxyadenosine + 2 L-methionine + Protoporphyrinogen IX | cytosol | 1.3.98.3, 1.3.99.22 | g.2139.peg.3658 | -
cob(II)yrinic acid a,c-diamide reductase | 2 Cob(II)yrinate a,c diamide + NADH -> 2 Cob(I)yrinate a,c diamide + H+ + NAD+ | cytosol | - | 536229.4.peg.1396 | -
cob(I)yrinic acid a,c-diamide adenosyltransferase | ATP + Cob(I)yrinate a,c diamide + H+ -> Adenosyl cobyrinate diamide + triphosphate(5-) | cytosol | 2.5.1.17 | 536229.4.peg.1396 | -
alpha-ribazole 5-phosphate phosphatase | N1-(5-Phospho-alpha-D-ribosyl)-5,6-dimethylbenzimidazole + H2O -> phosphate + N1-(alpha-D-ribosyl)-5,6-dimethylbenzimidazole | cytosol | 3.1.3.73 | unknown gene | -
S adenosyl L methionine uroporphyrinogen III C methyltransferase | S-Adenosyl-L-methionine + Uroporphyrinogen III <-> S-Adenosyl-L-homocysteine + H+ + Precorrin 1 | cytosol | - | g.2139.peg.2949 or g.2139.peg.2585 | -
S adenosyl L methionine precorrin 1 C methyltransferase | S-Adenosyl-L-methionine + Precorrin 1 <-> S-Adenosyl-L-homocysteine + dihydrosirohydrochlorin | cytosol | - | g.2139.peg.2949 or g.2139.peg.2585 | -
sirohydrochlorin dehydrogenase (NAD) | dihydrosirohydrochlorin + NAD+ -> H+ + NADH + sirohydrochlorin | cytosol | 1.3.1.76 | unknown gene | -
sirohydrochlorin ferrochelatase | Fe2+ + sirohydrochlorin -> 3 H+ + Siroheme | cytosol | 4.99.1.4 | g.2139.peg.2703 | -

Subsystem: Vitamin B12 metabolism